# Cardiolipin Biosynthesis CL(i-15:0/17:0/i-17:0/i-21:0) (SMP0237741)

Organism: Homo sapiens
Category: Metabolite Pathway / Metabolic

## Summary
Cardiolipin (CL) is an important component of the inner mitochondrial membrane where it constitutes about 20% of the total lipid composition. It is essential for the optimal function of numerous enzymes that are involved in mitochondrial energy metabolism (Wikipedia). Cardiolipin biosynthesis occurs mainly in the mitochondria, but there also exists an alternative synthesis route for CDP-diacylglycerol that takes place in the endoplasmic reticulum. This second route may supplement this pathway. All membrane-localized enzymes are coloured dark green in the image. First, dihydroxyacetone phosphate (or glycerone phosphate) from glycolysis is used by the cytosolic enzyme glycerol-3-phosphate dehydrogenase [NAD(+)] to synthesize sn-glycerol 3-phosphate. Second, the mitochondrial outer membrane enzyme glycerol-3-phosphate acyltransferase esterifies an acyl-group to the sn-1 position of sn-glycerol 3-phosphate to form 1-acyl-sn-glycerol 3-phosphate (lysophosphatidic acid or LPA). Third, the enzyme 1-acyl-sn-glycerol-3-phosphate acyltransferase converts LPA into phosphatidic acid (PA or 1,2-diacyl-sn-glycerol 3-phosphate) by esterifying an acyl-group to the sn-2 position of the glycerol backbone. PA is then transferred to the inner mitochondrial membrane to continue cardiolipin synthesis. Fourth, magnesium-dependent phosphatidate cytidylyltransferase catalyzes the conversion of PA into CDP-diacylglycerol. Fifth, CDP-diacylglycerol--glycerol-3-phosphate 3-phosphatidyltransferase synthesizes phosphatidylglycerophosphate (PGP). Sixth, phosphatidylglycerophosphatase and protein-tyrosine phosphatase dephosphorylates PGP to form phosphatidylglycerol (PG). Last, cardiolipin synthase catalyzes the synthesis of cardiolipin by transferring a phosphatidyl group from a second CDP-diacylglycerol to PG. It requires a divalent metal cation cofactor.

## Proteins
Glycerol-3-phosphate dehydrogenase [NAD(+)], cytoplasmic (GPD1, P21695); 1-Acyl-sn-glycerol-3-phosphate acyltransferase epsilon (AGPAT5, Q9NUQ2); Phosphatidate cytidylyltransferase 2 (CDS2, O95674); CDP-diacylglycerol--glycerol-3-phosphate 3-phosphatidyltransferase, mitochondrial (PGS1, Q32NB8); Phosphatidylglycerophosphatase and protein-tyrosine phosphatase 1 (PTPMT1, Q8WUK0); Cardiolipin synthase (CRLS1, Q9UJA2); Glycerol-3-phosphate acyltransferase

## Genes in the diagram
GPAM

## Metabolites
CDP-DG(i-17:0/i-21:0); Coenzyme A; Cytidine monophosphate; Cytidine triphosphate; Dihydroxyacetone phosphate; Glycerol 3-phosphate; Heptadecanoyl-CoA; Hydrogen Ion; Isopentadecanoyl-CoA; LysoPA(i-15:0/0:0); NAD; NADH; PG(16:0/16:0); Phosphate; Pyrophosphate; Water

## Reactions among these elements
1. Dihydroxyacetone phosphate + NADH => Glycerol 3-phosphate + NAD; catalyst: Glycerol-3-phosphate dehydrogenase [NAD(+)], cytoplasmic (GPD1)
2. Isopentadecanoyl-CoA + Glycerol 3-phosphate => Coenzyme A + LysoPA(i-15:0/0:0); catalyst: Glycerol-3-phosphate acyltransferase

## References
PMID 16678169, PMID 21173190, PMID 22409430, PMID 18238778, PMID 16460752, PMID 24549054, PMID 7772607, PMID 14702039, PMID 17974005